Glycolysis / Gluconeogenesis in Sinorhizobium meliloti 1021
Subsystem of Sinorhizobium meliloti 1021 (ModelSEED/ProjectNotebooks), a genome-scale metabolic model of Sinorhizobium meliloti 1021. It holds 18 reactions and 24 genes.
The model file names no subsystems; reactions are grouped by the subsystem or pathway that their identifiers have in BiGG, VMH, KEGG or MetaCyc, so a group may be only a fragment of its pathway.

- Ethanol + NAD <=> H+ + NADH + Acetaldehyde in the cytosol. Ethanol:NAD+ oxidoreductase (EC 1.1.1.1, 1.1.1.71), encoded by peg_3743 or peg_3986.
- H2O + NAD + Acetaldehyde => Acetate + 2 H+ + NADH in the cytosol. Acetaldehyde:NAD+ oxidoreductase (EC 1.2.1.3, 1.2.1.5), encoded by peg_431 or peg_1015 or peg_3645.
- Acetate + ATP + H+ + CoA <=> Acetyl-CoA + PPi + AMP in the cytosol. Acetate:CoA ligase (AMP-forming) (EC 6.2.1.1), encoded by peg_4621 or peg_4623 or peg_3925.
- Acetyl-CoA + Dihydrolipoamide <=> S-Acetyldihydrolipoamide + CoA in the cytosol. acetyl-CoA:enzyme N6-(dihydrolipoyl)lysine S-acetyltransferase (EC 2.3.1.12), encoded by peg_2741.
- Lipoamide + 2-Hydroxyethyl-ThPP <=> TPP + S-Acetyldihydrolipoamide in the cytosol. 2-(alpha-Hydroxyethyl)thiamine diphosphate:lipoamide (EC 1.2.4.1), encoded by peg_2740 and peg_2739.
- Pyruvate + TPP + H+ => CO2 + 2-Hydroxyethyl-ThPP in the cytosol. pyruvate:thiamin diphosphate acetaldehydetransferase (EC 1.2.4.1, 2.2.1.6, 4.1.1.1), encoded by peg_2740 or peg_3407 or peg_3408 or peg_2739.
- Pyruvate + ATP <=> Phosphoenolpyruvate + ADP in the cytosol. ATP:pyruvate O2-phosphotransferase (EC 2.7.1.40), encoded by peg_4083.
- 2-Phospho-D-glycerate <=> Phosphoenolpyruvate + H2O in the cytosol. 2-Phospho-D-glycerate hydro-lyase (EC 4.2.1.11), encoded by peg_2737.
- Glucose-1-phosphate <=> D-glucose-6-phosphate in the cytosol. alpha-D-Glucose 1-phosphate 1,6-phosphomutase (EC 5.4.2.2, 5.4.2.5), encoded by GAP.
- D-glucose-6-phosphate <=> beta-D-Glucose 6-phosphate in the cytosol. alpha-D-Glucose 6-phosphate ketol-isomerase (EC 5.1.3.15, 5.3.1.9), encoded by peg_1777.
- beta-D-Glucose 6-phosphate <=> D-fructose-6-phosphate in the cytosol. beta-D-Glucose 6-phosphate ketol-isomerase (EC 5.3.1.9), encoded by peg_1777.
- ATP + beta-D-Glucose <=> beta-D-Glucose 6-phosphate + ADP in the cytosol. ATP:D-glucose 6-phosphotransferase (EC 2.7.1.1, 2.7.1.2), encoded by peg_1453.
- 2-Phospho-D-glycerate <=> 3-Phosphoglycerate in the cytosol. 2-Phospho-D-glycerate 2,3-phosphomutase (EC 5.4.2.1, 5.4.2.11, 5.4.2.12), encoded by peg_1456.
- 3-Phosphoglycerate + ATP + H+ <=> 1,3-Bisphospho-D-glycerate + ADP in the cytosol. ATP:3-phospho-D-glycerate 1-phosphotransferase (EC 2.7.2.3), encoded by peg_4059.
- 1,3-Bisphospho-D-glycerate + NADPH => NADP + Glyceraldehyde3-phosphate + Phosphate in the cytosol. D-Glyceraldehyde-3-phosphate:NADP+ oxidoreductase(phosphorylating) (EC 1.2.1.13, 1.2.1.59), encoded by peg_4057.
- Glyceraldehyde3-phosphate + NAD + Phosphate <=> 1,3-Bisphospho-D-glycerate + NADH in the cytosol. D-Glyceraldehyde-3-phosphate:NAD+ oxidoreductase(phosphorylating) (EC 1.2.1.12, 1.2.1.59), encoded by peg_4057.
- Glyceraldehyde3-phosphate <=> Glycerone-phosphate in the cytosol. D-Glyceraldehyde-3-phosphate ketol-isomerase (EC 5.3.1.1), encoded by peg_3520 or peg_2732.
- Oxaloacetate + ATP + H+ => Phosphoenolpyruvate + ADP + CO2 in the cytosol. ATP:oxaloacetate carboxy-lyase (transphosphorylating) (EC 4.1.1.49), encoded by peg_1339.

Genes: peg_2741, peg_3743, peg_3986, peg_431, peg_1015, peg_3645, peg_4083, peg_4621, peg_4623, peg_3925, peg_2740, peg_2739, peg_1777, peg_2737, peg_3407, peg_3408, GAP, peg_4057, peg_3520, peg_2732, peg_4059, peg_1456, peg_1339, peg_1453